Lysine biosynthesis - Chlamydia trachomatis RC-J(s)/122
KEGG pathway ctjs00300
Organism: Chlamydia trachomatis RC-J(s)/122 (Prokaryotes > Bacteria > Chlamydiota > Chlamydia)
Projected from a reference pathway through KEGG orthologs, so not all of it need apply to this organism.
Only part of this genome's gene assignments is listed here.
Class: Metabolism > Amino acid metabolism

[Lysine biosynthesis, DAP aminotransferase pathway, aspartate => lysine (module M00527, partly present)]
1) L-Aspartate => 4-Phospho-L-aspartate. ATP + L-Aspartate <=> ADP + 4-Phospho-L-aspartate (R00480, EC 2.7.2.4). Catalysed by aspartate kinase: CTRC122_01920.
2) 4-Phospho-L-aspartate => L-Aspartate 4-semialdehyde. L-Aspartate 4-semialdehyde + Orthophosphate + NADP+ <=> 4-Phospho-L-aspartate + NADPH + H+ (R02291, EC 1.2.1.11). Catalysed by aspartate-semialdehyde dehydrogenase: CTRC122_01925.
3) L-Aspartate 4-semialdehyde => (2S,4S)-4-Hydroxy-2,3,4,5-tetrahydrodipicolinate. L-Aspartate 4-semialdehyde + Pyruvate <=> (2S,4S)-4-Hydroxy-2,3,4,5-tetrahydrodipicolinate + H2O (R10147, EC 4.3.3.7). Catalysed by 4-hydroxy-tetrahydrodipicolinate synthase: CTRC122_01915.
4) (2S,4S)-4-Hydroxy-2,3,4,5-tetrahydrodipicolinate => 2,3,4,5-Tetrahydrodipicolinate. 2,3,4,5-Tetrahydrodipicolinate + NAD+ + H2O <=> (2S,4S)-4-Hydroxy-2,3,4,5-tetrahydrodipicolinate + NADH + H+ (R04198, EC 1.17.1.8). Catalysed by 4-hydroxy-tetrahydrodipicolinate reductase: CTRC122_01930. Alternatively: 2,3,4,5-Tetrahydrodipicolinate + NADP+ + H2O <=> (2S,4S)-4-Hydroxy-2,3,4,5-tetrahydrodipicolinate + NADPH + H+ (R04199, EC 1.17.1.8). Catalysed by 4-hydroxy-tetrahydrodipicolinate reductase: CTRC122_01930.
5) 2,3,4,5-Tetrahydrodipicolinate <=> LL-2,6-Diaminoheptanedioate. LL-2,6-Diaminoheptanedioate + 2-Oxoglutarate <=> 2,3,4,5-Tetrahydrodipicolinate + L-Glutamate + H2O (R07613, EC 2.6.1.83). Catalysed by LL-diaminopimelate aminotransferase: CTRC122_02060.
6) LL-2,6-Diaminoheptanedioate <=> meso-2,6-Diaminoheptanedioate (R02735, EC 5.1.1.7). Catalysed by diaminopimelate epimerase: dapF (CTRC122_02270).
7) meso-2,6-Diaminoheptanedioate => L-Lysine. Reaction R00451.

[Further reactions]
* meso-2,6-Diaminoheptanedioate => UDP-N-acetylmuramoyl-L-alanyl-gamma-D-glutamyl-meso-2,6-diaminopimelate. ATP + UDP-N-acetylmuramoyl-L-alanyl-D-glutamate + meso-2,6-Diaminoheptanedioate <=> ADP + Orthophosphate + UDP-N-acetylmuramoyl-L-alanyl-gamma-D-glutamyl-meso-2,6-diaminopimelate (R02788, EC 6.3.2.13). Catalysed by UDP-N-acetylmuramoyl-L-alanyl-D-glutamate--2,6-diaminopimelate ligase: murE (CTRC122_01405).
* UDP-N-acetylmuramoyl-L-alanyl-gamma-D-glutamyl-meso-2,6-diaminopimelate => UDP-N-acetylmuramoyl-L-alanyl-D-glutamyl-6-carboxy-L-lysyl-D-alanyl-D-alanine. ATP + UDP-N-acetylmuramoyl-L-alanyl-gamma-D-glutamyl-meso-2,6-diaminopimelate + D-Alanyl-D-alanine <=> ADP + Orthophosphate + UDP-N-acetylmuramoyl-L-alanyl-D-glutamyl-6-carboxy-L-lysyl-D-alanyl-D-alanine (R04617, EC 6.3.2.10). Catalysed by UDP-N-acetylmuramoyl-tripeptide--D-alanyl-D-alanine ligase: CTRC122_04155.
